Arginine and proline metabolism - Acinetobacter sp. Ac-14
KEGG pathway acic00330
Organism: Acinetobacter sp. Ac-14 (Prokaryotes > Bacteria > other Gammaproteobacteria > Acinetobacter)
Genes are placed on KEGG's reference pathway by orthology. The organism may not use every step.
Only part of this genome's gene assignments is listed here.
Class: Metabolism > Amino acid metabolism

Arginine succinyltransferase pathway, arginine => glutamate (module M00879, complete in this genome):
1) L-Arginine => N2-Succinyl-L-arginine. Succinyl-CoA + L-Arginine <=> CoA + N2-Succinyl-L-arginine (R00832, EC 2.3.1.109). Catalysed by arginine N-succinyltransferase: astA (IOD65_02805), astA (IOD65_13970).
2) N2-Succinyl-L-arginine => N2-Succinyl-L-ornithine. N2-Succinyl-L-arginine + 2 H2O <=> N2-Succinyl-L-ornithine + CO2 + 2 Ammonia (R04189, EC 3.5.3.23). Catalysed by succinylarginine dihydrolase: astB (IOD65_02815).
3) N2-Succinyl-L-ornithine => N-Succinyl-L-glutamate 5-semialdehyde. Reaction R04217.
4) N-Succinyl-L-glutamate 5-semialdehyde => N-Succinyl-L-glutamate. N-Succinyl-L-glutamate 5-semialdehyde + NAD+ + H2O <=> N-Succinyl-L-glutamate + NADH + H+ (R05049, EC 1.2.1.71). Catalysed by succinylglutamic semialdehyde dehydrogenase: astD (IOD65_02810).
5) N-Succinyl-L-glutamate => L-Glutamate. N-Succinyl-L-glutamate + H2O <=> L-Glutamate + Succinate (R00411, EC 3.5.1.96). Catalysed by succinylglutamate desuccinylase: astE (IOD65_02820).

Proline degradation, proline => glutamate (module M00970, complete in this genome):
1) L-Proline => (S)-1-Pyrroline-5-carboxylate. L-Proline + Quinone <=> (S)-1-Pyrroline-5-carboxylate + Hydroquinone (R01253, EC 1.5.5.2). Catalysed by RHH-type transcriptional regulator, proline utilization regulon repressor / proline dehydrogenase / delta 1-pyrroline-5-carboxylate dehydrogenase: putA (IOD65_11210).
2) (S)-1-Pyrroline-5-carboxylate <=> L-Glutamate 5-semialdehyde. L-Glutamate 5-semialdehyde <=> (S)-1-Pyrroline-5-carboxylate + H2O (R03314). Non-enzymatic.
3) L-Glutamate 5-semialdehyde => L-Glutamate. L-Glutamate 5-semialdehyde + NADP+ + H2O <=> L-Glutamate + NADPH + H+ (R13148, EC 1.2.1.88). Catalysed by RHH-type transcriptional regulator, proline utilization regulon repressor / proline dehydrogenase / delta 1-pyrroline-5-carboxylate dehydrogenase: putA.

Further reactions:
* Putrescine => gamma-L-Glutamylputrescine. ATP + L-Glutamate + Putrescine <=> ADP + Orthophosphate + gamma-L-Glutamylputrescine (R07414, EC 6.3.1.11). Catalysed by gamma-glutamylputrescine synthase: IOD65_07825.
* L-Glutamate 5-semialdehyde => L-Glutamate. L-Glutamate 5-semialdehyde + NAD+ + H2O <=> L-Glutamate + NADH + H+ (R00245, EC 1.2.1.88). Catalysed by RHH-type transcriptional regulator, proline utilization regulon repressor / proline dehydrogenase / delta 1-pyrroline-5-carboxylate dehydrogenase: putA.
* (S)-1-Pyrroline-5-carboxylate => L-Glutamate. (S)-1-Pyrroline-5-carboxylate + NAD+ + 2 H2O <=> L-Glutamate + NADH + H+ (R00707, EC 1.2.1.88). Catalysed by RHH-type transcriptional regulator, proline utilization regulon repressor / proline dehydrogenase / delta 1-pyrroline-5-carboxylate dehydrogenase: putA.
* L-4-Hydroxyglutamate semialdehyde => L-erythro-4-Hydroxyglutamate. L-erythro-4-Hydroxyglutamate + NADH + H+ <=> L-4-Hydroxyglutamate semialdehyde + NAD+ + H2O (R05051, EC 1.2.1.88). Catalysed by RHH-type transcriptional regulator, proline utilization regulon repressor / proline dehydrogenase / delta 1-pyrroline-5-carboxylate dehydrogenase: putA.
* L-erythro-4-Hydroxyglutamate => (4R)-4-Hydroxy-2-oxoglutarate. L-erythro-4-Hydroxyglutamate + 2-Oxoglutarate <=> (4R)-4-Hydroxy-2-oxoglutarate + L-Glutamate (R05052, EC 2.6.1.1). Catalysed by aspartate aminotransferase: IOD65_06055.
* L-1-Pyrroline-3-hydroxy-5-carboxylate => L-erythro-4-Hydroxyglutamate. L-1-Pyrroline-3-hydroxy-5-carboxylate + NAD+ + 2 H2O <=> L-erythro-4-Hydroxyglutamate + NADH + H+ (R04444, EC 1.2.1.88). Catalysed by RHH-type transcriptional regulator, proline utilization regulon repressor / proline dehydrogenase / delta 1-pyrroline-5-carboxylate dehydrogenase: putA.
* L-1-Pyrroline-3-hydroxy-5-carboxylate => L-erythro-4-Hydroxyglutamate. L-1-Pyrroline-3-hydroxy-5-carboxylate + NADP+ + 2 H2O <=> L-erythro-4-Hydroxyglutamate + NADPH + H+ (R04445, EC 1.2.1.88). Catalysed by RHH-type transcriptional regulator, proline utilization regulon repressor / proline dehydrogenase / delta 1-pyrroline-5-carboxylate dehydrogenase: putA.

Modules complete in this genome:
* Arginine succinyltransferase pathway, arginine => glutamate (M00879)
* Proline degradation, proline => glutamate (M00970)
